One subsystem of SRR9219854.asm1 (Gibbons-Lab/2021_microbiome_course_data), a genome-scale metabolic model of an organism or community that the file does not name: 32 reactions and 28 genes.
The model file names no subsystems; reactions are grouped by the subsystem or pathway that their identifiers have in BiGG, VMH, KEGG or MetaCyc, so a group may be only a fragment of its pathway.

- 1,2-Dihydroxy-5-(methylthio)pent-1-en-3-one + O2 -> 4-Methylthio-2-oxobutanoate + Formate + H+ in the cytosol. Acireductone dioxygenase (EC 1.13.11.54), no gene assigned. Rhea 24504, 24505; KEGG R07364; MetaNetX MNXR95227.
- 4-Methylthio-2-oxobutanoate + L-Glutamate <-> 2-Oxoglutarate + H+ + L-Methionine in the cytosol. Methionine transaminase (EC 2.6.1.5, 2.6.1.57), encoded by k141_214_70 or k141_242_20. Rhea 25796, 25797; KEGG R07396; MetaNetX MNXR95923.
- ATP + H2O + L-Methionine -> S-Adenosyl-L-methionine + Phosphate + Diphosphate in the cytosol. Methionine adenosyltransferase (EC 2.5.1.6), encoded by k141_84_91. Rhea 21080, 21081; KEGG R00177; MetaNetX MNXR101407.
- S-Adenosyl-L-methionine + Cytosine <-> 5-Methylcytosine + S-Adenosyl-L-homocysteine + H+ in the cytosol. Cytosine 5 methyltransferase (EC 2.1.1.37), encoded by k141_251_162 or k141_30_24. MetaNetX MNXR97062.
- S-Adenosyl-L-homocysteine + H2O -> Adenine + S-Ribosyl-L-homocysteine in the cytosol. S-adenosylhomocysteine nucleosidase (EC 3.2.2.9), encoded by k141_157_222 or k141_157_223. Rhea 17805, 17806; KEGG R00194; MetaNetX MNXR95625.
- S-Ribosyl-L-homocysteine -> 4,5-dihydroxy-2,3-pentanedione + L-Homocysteine in the cytosol. S-ribosylhomocysteine cleavage enzyme (EC 4.4.1.21), encoded by k141_166_69. Rhea 17753, 17754; KEGG R01291; MetaNetX MNXR104026.
- ATP + 4,5-dihydroxy-2,3-pentanedione -> ADP + (4S)-4-hydroxy-5-phosphonooxypentane-2,3-dione + H+ in the cytosol. Autoinducer-2 kinase, encoded by k141_193_4.
- (4S)-4-hydroxy-5-phosphonooxypentane-2,3-dione -> 3-hydroxy-5-phosphonooxypentane-2,4-dione in the cytosol. Phospho-AI-2 isomerase, encoded by k141_193_11.
- CoA + 3-hydroxy-5-phosphonooxypentane-2,4-dione -> Acetyl-CoA + Dihydroxyacetone phosphate in the cytosol. 3-hydroxy-2,4-pentadione 5-phosphate thiolase, encoded by k141_193_10.
- Acetyl-CoA + L-Homoserine -> O Acetyl L homoserine + CoA in the cytosol. Homoserine O trans acetylase (EC 2.3.1.31), encoded by k141_138_69 or k141_214_114. Rhea 13701, 13702; KEGG R01776; MetaNetX MNXR100736.
- O Acetyl L homoserine + Methanethiol -> Acetate + H+ + L-Methionine in the cytosol. O acetylhomoserine  thiol  lyase (EC 2.5.1.49), encoded by k141_67_4. Rhea 10048, 10049; KEGG R00651; MetaNetX MNXR95634.
- O Acetyl L homoserine + L-Cysteine <-> Acetate + L-Cystathionine + H+ in the cytosol. Metb1 (rev) (EC 2.5.1.48), encoded by k141_101_29. Rhea 30931, 30932; KEGG R03217; MetaNetX MNXR95637.
- L-Cystathionine + H2O -> 2-Oxobutanoate + L-Cysteine + Ammonium in the cytosol. Cystathionine g lyase (EC 4.4.1.1), encoded by k141_101_29 or k141_138_69. Rhea 14005, 14006; KEGG R01001; MetaNetX MNXR97012.
- L-Cysteine + O-Succinyl-L-homoserine -> L-Cystathionine + H+ + Succinate in the cytosol. O-succinylhomoserine lyase (L-cysteine) (EC 2.5.1.48), encoded by k141_101_29. Rhea 20397, 20398; KEGG R03260; MetaNetX MNXR104380.
- L-Cystathionine + H2O -> L-Homocysteine + Ammonium + Pyruvate in the cytosol. Cystathionine b-lyase (EC 4.4.1.8), encoded by k141_101_29 or k141_107_45 or k141_138_69 or k141_224_14. Rhea 13965, 13966; KEGG R01286; MetaNetX MNXR96469.
- S-Adenosyl-L-homocysteine + H2O <-> Adenosine + L-Homocysteine in the cytosol. Adenosylhomocysteinase (EC 3.3.1.1), encoded by k141_157_222. Rhea 21708, 21709; KEGG R00192; MetaNetX MNXR95492.
- L-Homocysteine + L-Serine -> L-Cystathionine + H2O in the cytosol. Cystathionine beta synthase (EC 4.2.1.22), encoded by k141_67_4. Rhea 10112, 10113; KEGG R01290; MetaNetX MNXR97019.
- S-Adenosyl-L-methionine + L-Homocysteine -> S-Adenosyl-L-homocysteine + H+ + L-Methionine in the cytosol. Homocysteine S-methyltransferase (EC 2.1.1.10), encoded by k141_157_147 or k141_214_108. Rhea 21820, 21821; KEGG R00650; MetaNetX MNXR100577.
- H2O + L-Methionine -> 2-Oxobutanoate + Methanethiol + Ammonium in the cytosol. Methionine g lyase (EC 4.4.1.11), encoded by k141_101_29. Rhea 23800, 23801; KEGG R00654; MetaNetX MNXR101474.
- L-Homocysteine + 5 Methyltetrahydropteroyltri L glutamate C25H36N8O12 <-> Tetrahydropteroyltri L glutamate C24H34N8O12 + L-Methionine in the cytosol. MS_1, encoded by k141_198_3.
- L-Homocysteine + S-Methyl-L-methionine -> H+ + 2 L-Methionine in the cytosol. Homocysteine Methyltransferase (EC 2.1.1.10), no gene assigned. Rhea 26337, 26338; KEGG R11063; MetaNetX MNXR100578.
- 5-Methyltetrahydrofolate + L-Homocysteine -> H+ + L-Methionine + 5,6,7,8-Tetrahydrofolate in the cytosol. Methionine synthase (EC 2.1.1.13), encoded by k141_214_108 or k141_88_61 or (k141_214_108 and k141_88_61). Rhea 11172, 11173; KEGG R00946; MetaNetX MNXR101481.
- L-Homocysteine + 5 Methyltetrahydropteroyltri L glutamate C25H36N8O12 -> Tetrahydropteroyltri L glutamate C24H34N8O12 + L-Methionine in the cytosol. 5 methyltetrahydropteroyltriglutamate homocysteine S methyltransferase (EC 2.1.1.14), encoded by k141_88_61. Rhea 21196, 21197; KEGG R04405; MetaNetX MNXR101555.
- Hydrogen sulfide + O-Succinyl-L-homoserine <-> L-Homocysteine + Succinate + H+ in the cytosol. O succinylhomoserine lyase  H2S (EC 2.5.1.-, 2.5.1.48), encoded by k141_101_29 or k141_138_69. Rhea 27826, 27827; KEGG R01288; MetaNetX MNXR104382.
- Hydrogen sulfide + O-Succinyl-L-homoserine <-> H+ + L-Homocysteine + Succinate in the cytosol. O-succinylhomoserine lyase (H2S) (EC 2.5.1.-, 2.5.1.48), encoded by k141_101_29 or k141_138_69. Rhea 27826, 27827; KEGG R01288; MetaNetX MNXR104382.
- O Acetyl L homoserine + Hydrogen sulfide -> Acetate + H+ + L-Homocysteine in the cytosol. O acetylhomoserine  thiol  lyase (EC 2.5.1.49), encoded by k141_101_29 or k141_138_69. Rhea 27822, 27823; KEGG R01287; MetaNetX MNXR95631.
- 4,5-dihydroxy-2,3-pentanedione -> (2R,4S)-2-methyl-2,4-dihydroxydihydrofuran-3-one in the cytosol. 4,5-dihydroxy-2,3-pentanedione cyclization (spontaneous), spontaneous (no gene). Rhea 35155, 35156; MetaNetX MNXR97442.
- H2O + (2R,4S)-2-methyl-2,4-dihydroxydihydrofuran-3-one -> (2R,4S)-2-methyl-2,3,3,4-tetrahydroxytetrahydrofuran in the cytosol. (2R,4S)-2-methyl-2,3,3,4-tetrahydroxytetrahydrofuran synthesis (spontaneous), spontaneous (no gene). Rhea 35159, 35160; MetaNetX MNXR101756.
- L-Homoserine + Succinyl-CoA -> CoA + O-Succinyl-L-homoserine in the cytosol. Homoserine O-succinyltransferase (EC 2.3.1.46), encoded by k141_214_114. Rhea 22008, 22009; KEGG R01777; MetaNetX MNXR100741.
- H2O + O-Succinyl-L-homoserine -> 2-Oxobutanoate + H+ + Ammonium + Succinate in the cytosol. O succinylhomoserine lyase  elimination   reversible (EC 2.5.1.48, 4.2.99.9), encoded by k141_101_29. KEGG R00999; MetaNetX MNXR104384.
- L-Methionine Sulfoxide + Reduced thioredoxin -> H2O + L-Methionine + Oxidized thioredoxin in the cytosol. L-methionine-S-oxide reductase (EC 1.8.4.13, 1.8.4.14), encoded by k141_91_49 or (k141_106_12 and k141_198_34) or (k141_106_12 and k141_88_17) or (k141_198_34 and k141_251_35) or (k141_198_34 and k141_91_49) or (k141_251_35 and k141_70_6) or (k141_251_35 and k141_88_17) or (k141_70_6 and k141_91_49) or (k141_88_17 and k141_91_49). KEGG R02025; MetaNetX MNXR101484.
- L-methionine-R-sulfoxide + Reduced thioredoxin -> H2O + L-Methionine + Oxidized thioredoxin in the cytosol. L-methionine-R-sulfoxide reductase (EC 1.8.4.14), encoded by k141_198_34 or k141_211_19 or k141_88_17 or k141_91_49 or (k141_198_34 and k141_211_19) or (k141_198_34 and k141_251_35) or (k141_198_34 and k141_91_49) or (k141_211_19 and k141_88_17) or (k141_251_35 and k141_70_6) or (k141_251_35 and k141_88_17) or (k141_70_6 and k141_91_49) or (k141_88_17 and k141_91_49). KEGG R07608; MetaNetX MNXR138594.

Subsystem: Methionine Metabolism